One subsystem of AGORA2 Salmonella enterica subsp enterica serovar Montevideo str 29N, a genome-scale metabolic model of Salmonella enterica subsp enterica serovar Montevideo str 29N, version 2.01: 9 reactions and 11 genes.

- Fe2+ + Protoporphyrin => 2 H+ + Protoheme in the cytosol. Ferrochelatase, Cytosol, encoded by SEEM29N_RS34385.
- Farnesyl diphosphate + H2O + Protoheme => Heme O + Diphosphate in the cytosol. Heme O synthase (EC 2.5.1.-), encoded by SEEM29N_RS34630.
- L-Glutamate 1-semialdehyde <=> 5-Amino-4-oxopentanoate in the cytosol. glutamate-1-semialdehyde aminotransferase (EC 5.4.3.8), encoded by SEEM29N_RS44230.
- 2 5-Amino-4-oxopentanoate => 2 H2O + H+ + Porphobilinogen in the cytosol. Porphobilinogen Synthase (EC 4.2.1.24), encoded by SEEM29N_RS34945.
- H2O + 4 Porphobilinogen => Hydroxymethylbilane + 4 Ammonium in the cytosol. Hydroxymethylbilane Synthase (EC 2.5.1.61, 4.3.1.8), encoded by SEEM29N_RS24670.
- Hydroxymethylbilane => H2O + Uroporphyrinogen III in the cytosol. Uroporphyrinogen-Iii Synthase (EC 4.2.1.75), encoded by (SEEM29N_RS24675 or WP_000025502.1) or (SEEM29N_RS34955 or WP_000107081.1).
- 4 H+ + Uroporphyrinogen III => 4 CO2 + Coproporphyrinogen III in the cytosol. Uroporphyrinogen Decarboxylase (Uroporphyrinogen Iii) (EC 4.1.1.37), encoded by SEEM29N_RS40305.
- Coproporphyrinogen III + 2 H+ + O2 => 2 CO2 + 2 H2O + Protoporphyrinogen IX in the cytosol. Coproporphyrinogen Oxidase (O2 Required) (EC 1.3.3.3), encoded by SEEM29N_RS33200.
- UroporphyrinogenI + 4 H+ => 4 CO2 + Coproporphyrinogen I in the cytosol. uroporphyrinogen decarboxylase (uroporphyrinogen I) (EC 4.1.1.37), encoded by SEEM29N_RS40305.

Subsystem: Heme synthesis